One subsystem of Model Exported from COBRA Toolbox (emilpaulitz/PCM), a genome-scale metabolic model of an organism or community that the file does not name: 5926 reactions and 125 genes (part 201 of 225).

5354. photosystem II, EC 1.10.3.9
   2 H2O, water [chloroplast] + 4 H+, proton [chloroplast] + 4 Photon [chloroplast] + 2 Plastoquinone-9 [chloroplast] + 0.00847227 prot_G00024 [chloroplast] + 0.00585607 prot_G00137 [chloroplast] + 0.00852701 prot_G00232 [chloroplast] + 0.0043989 prot_G00284 [chloroplast] + 0.00411388 prot_G00503 [chloroplast] + 0.00354605 prot_G00579 [chloroplast] + 0.00334461 prot_G00816 [chloroplast] + 0.00721216 prot_G01079 [chloroplast] + 0.0106338 prot_G01365 [chloroplast] + 0.0033811 prot_G01684 [chloroplast] + 0.0266649 prot_G01698 [chloroplast] + 0.0170967 prot_G01717 [chloroplast] + 0.0118793 prot_G01726 [chloroplast] + 0.0144323 prot_P56761 [chloroplast] + 0.00342562 prot_P56779 [chloroplast] + 0.00150243 prot_P56781 [chloroplast] + 0.0025454 prot_P56782 [chloroplast] + 0.00239724 prot_P56790 [chloroplast] + 0.00163125 prot_P60129 [chloroplast] + 0.00139477 prot_P61839 [chloroplast] + 0.00161446 prot_P62095 [chloroplast] + 0.00152104 prot_P62100 [chloroplast] + 0.00138054 prot_P62109 [chloroplast] + 0.00172321 prot_P62113 [chloroplast] -> O2, oxygen [chloroplast] + 4 H+, proton [thylakoidLumen] + 2 Plastoquinol-9 [chloroplast]
   Genes: ATTanz_1_CG10040 and ATTanz_1_CG10540 and ATTanz_1_CG11150 and ATTanz_1_CG11570 and ATTanz_1_1G15490 and ATTanz_1_1G42390 and ATTanz_1_1G59910 and ATTanz_1_1G70640 and ATTanz_1_2G14190 and ATTanz_1_2G29960 and ATTanz_1_3G30260 and ATTanz_1_4G28350 and ATTanz_1_5G66040 and AtCg00070 and AtCg00080 and AtCg00220 and AtCg00270 and AtCg00300 and AtCg00550 and AtCg00560 and AtCg00570 and AtCg00580 and AtCg00690 and AtCg00700
   KEGG R09503; MetaNetX MNXR112923

5355. photosystem II, EC 1.10.3.9
   2 H2O, water [chloroplast] + 4 H+, proton [chloroplast] + 4 Photon [chloroplast] + 2 Plastoquinone-9 [chloroplast] + 0.00847227 prot_G00024 [chloroplast] + 0.00585607 prot_G00137 [chloroplast] + 0.00852701 prot_G00232 [chloroplast] + 0.0043989 prot_G00284 [chloroplast] + 0.00411388 prot_G00503 [chloroplast] + 0.00354605 prot_G00579 [chloroplast] + 0.00334461 prot_G00816 [chloroplast] + 0.00721216 prot_G01079 [chloroplast] + 0.0106338 prot_G01365 [chloroplast] + 0.0106965 prot_G01588 [chloroplast] + 0.0033811 prot_G01636 [chloroplast] + 0.0266649 prot_G01698 [chloroplast] + 0.0167511 prot_G01767 [chloroplast] + 0.0144323 prot_P56761 [chloroplast] + 0.00342562 prot_P56779 [chloroplast] + 0.00150243 prot_P56781 [chloroplast] + 0.0025454 prot_P56782 [chloroplast] + 0.00239724 prot_P56790 [chloroplast] + 0.00163125 prot_P60129 [chloroplast] + 0.00139477 prot_P61839 [chloroplast] + 0.00161446 prot_P62095 [chloroplast] + 0.00152104 prot_P62100 [chloroplast] + 0.00138054 prot_P62109 [chloroplast] + 0.00172321 prot_P62113 [chloroplast] -> O2, oxygen [chloroplast] + 4 H+, proton [thylakoidLumen] + 2 Plastoquinol-9 [chloroplast]
   Genes: ATTanz_1_CG10360 and ATTanz_1_CG10540 and ATTanz_1_CG11040 and ATTanz_1_CG11350 and ATTanz_1_1G15490 and ATTanz_1_1G42390 and ATTanz_1_1G59910 and ATTanz_1_1G70640 and ATTanz_1_2G14190 and ATTanz_1_2G29960 and ATTanz_1_3G30260 and ATTanz_1_4G28350 and ATTanz_1_5G66040 and AtCg00070 and AtCg00080 and AtCg00220 and AtCg00270 and AtCg00300 and AtCg00550 and AtCg00560 and AtCg00570 and AtCg00580 and AtCg00690 and AtCg00700
   KEGG R09503; MetaNetX MNXR112923

5356. photosystem II, EC 1.10.3.9
   2 H2O, water [chloroplast] + 4 H+, proton [chloroplast] + 4 Photon [chloroplast] + 2 Plastoquinone-9 [chloroplast] + 0.00847227 prot_G00024 [chloroplast] + 0.00585607 prot_G00137 [chloroplast] + 0.00852701 prot_G00232 [chloroplast] + 0.0043989 prot_G00284 [chloroplast] + 0.00411388 prot_G00503 [chloroplast] + 0.00354605 prot_G00579 [chloroplast] + 0.00334461 prot_G00816 [chloroplast] + 0.00721216 prot_G01079 [chloroplast] + 0.0106338 prot_G01365 [chloroplast] + 0.0106965 prot_G01588 [chloroplast] + 0.0170967 prot_G01601 [chloroplast] + 0.0266649 prot_G01698 [chloroplast] + 0.0033811 prot_G01765 [chloroplast] + 0.0144323 prot_P56761 [chloroplast] + 0.00342562 prot_P56779 [chloroplast] + 0.00150243 prot_P56781 [chloroplast] + 0.0025454 prot_P56782 [chloroplast] + 0.00239724 prot_P56790 [chloroplast] + 0.00163125 prot_P60129 [chloroplast] + 0.00139477 prot_P61839 [chloroplast] + 0.00161446 prot_P62095 [chloroplast] + 0.00152104 prot_P62100 [chloroplast] + 0.00138054 prot_P62109 [chloroplast] + 0.00172321 prot_P62113 [chloroplast] -> O2, oxygen [chloroplast] + 4 H+, proton [thylakoidLumen] + 2 Plastoquinol-9 [chloroplast]
   Genes: ATTanz_1_CG10360 and ATTanz_1_CG10540 and ATTanz_1_CG11030 and ATTanz_1_CG11360 and ATTanz_1_1G15490 and ATTanz_1_1G42390 and ATTanz_1_1G59910 and ATTanz_1_1G70640 and ATTanz_1_2G14190 and ATTanz_1_2G29960 and ATTanz_1_3G30260 and ATTanz_1_4G28350 and ATTanz_1_5G66040 and AtCg00070 and AtCg00080 and AtCg00220 and AtCg00270 and AtCg00300 and AtCg00550 and AtCg00560 and AtCg00570 and AtCg00580 and AtCg00690 and AtCg00700
   KEGG R09503; MetaNetX MNXR112923

5357. photosystem II, EC 1.10.3.9
   2 H2O, water [chloroplast] + 4 H+, proton [chloroplast] + 4 Photon [chloroplast] + 2 Plastoquinone-9 [chloroplast] + 0.00847227 prot_G00024 [chloroplast] + 0.00585607 prot_G00137 [chloroplast] + 0.00852701 prot_G00232 [chloroplast] + 0.0043989 prot_G00284 [chloroplast] + 0.00411388 prot_G00503 [chloroplast] + 0.00354605 prot_G00579 [chloroplast] + 0.00334461 prot_G00816 [chloroplast] + 0.00721216 prot_G01079 [chloroplast] + 0.0106338 prot_G01365 [chloroplast] + 0.0033811 prot_G01568 [chloroplast] + 0.0106965 prot_G01588 [chloroplast] + 0.0266649 prot_G01698 [chloroplast] + 0.0170967 prot_G01731 [chloroplast] + 0.0144323 prot_P56761 [chloroplast] + 0.00342562 prot_P56779 [chloroplast] + 0.00150243 prot_P56781 [chloroplast] + 0.0025454 prot_P56782 [chloroplast] + 0.00239724 prot_P56790 [chloroplast] + 0.00163125 prot_P60129 [chloroplast] + 0.00139477 prot_P61839 [chloroplast] + 0.00161446 prot_P62095 [chloroplast] + 0.00152104 prot_P62100 [chloroplast] + 0.00138054 prot_P62109 [chloroplast] + 0.00172321 prot_P62113 [chloroplast] -> O2, oxygen [chloroplast] + 4 H+, proton [thylakoidLumen] + 2 Plastoquinol-9 [chloroplast]
   Genes: ATTanz_1_CG10360 and ATTanz_1_CG10540 and ATTanz_1_CG10940 and ATTanz_1_CG11450 and ATTanz_1_1G15490 and ATTanz_1_1G42390 and ATTanz_1_1G59910 and ATTanz_1_1G70640 and ATTanz_1_2G14190 and ATTanz_1_2G29960 and ATTanz_1_3G30260 and ATTanz_1_4G28350 and ATTanz_1_5G66040 and AtCg00070 and AtCg00080 and AtCg00220 and AtCg00270 and AtCg00300 and AtCg00550 and AtCg00560 and AtCg00570 and AtCg00580 and AtCg00690 and AtCg00700
   KEGG R09503; MetaNetX MNXR112923

5358. photosystem II, EC 1.10.3.9
   2 H2O, water [chloroplast] + 4 H+, proton [chloroplast] + 4 Photon [chloroplast] + 2 Plastoquinone-9 [chloroplast] + 0.00847227 prot_G00024 [chloroplast] + 0.00585607 prot_G00137 [chloroplast] + 0.00852701 prot_G00232 [chloroplast] + 0.0043989 prot_G00284 [chloroplast] + 0.00411388 prot_G00503 [chloroplast] + 0.00354605 prot_G00579 [chloroplast] + 0.00334461 prot_G00816 [chloroplast] + 0.00721216 prot_G01079 [chloroplast] + 0.0106338 prot_G01365 [chloroplast] + 0.0106965 prot_G01588 [chloroplast] + 0.0170967 prot_G01639 [chloroplast] + 0.0266649 prot_G01698 [chloroplast] + 0.0033811 prot_G01722 [chloroplast] + 0.0144323 prot_P56761 [chloroplast] + 0.00342562 prot_P56779 [chloroplast] + 0.00150243 prot_P56781 [chloroplast] + 0.0025454 prot_P56782 [chloroplast] + 0.00239724 prot_P56790 [chloroplast] + 0.00163125 prot_P60129 [chloroplast] + 0.00139477 prot_P61839 [chloroplast] + 0.00161446 prot_P62095 [chloroplast] + 0.00152104 prot_P62100 [chloroplast] + 0.00138054 prot_P62109 [chloroplast] + 0.00172321 prot_P62113 [chloroplast] -> O2, oxygen [chloroplast] + 4 H+, proton [thylakoidLumen] + 2 Plastoquinol-9 [chloroplast]
   Genes: ATTanz_1_CG10360 and ATTanz_1_CG10540 and ATTanz_1_CG10930 and ATTanz_1_CG11460 and ATTanz_1_1G15490 and ATTanz_1_1G42390 and ATTanz_1_1G59910 and ATTanz_1_1G70640 and ATTanz_1_2G14190 and ATTanz_1_2G29960 and ATTanz_1_3G30260 and ATTanz_1_4G28350 and ATTanz_1_5G66040 and AtCg00070 and AtCg00080 and AtCg00220 and AtCg00270 and AtCg00300 and AtCg00550 and AtCg00560 and AtCg00570 and AtCg00580 and AtCg00690 and AtCg00700
   KEGG R09503; MetaNetX MNXR112923

5359. photosystem II, EC 1.10.3.9
   2 H2O, water [chloroplast] + 4 H+, proton [chloroplast] + 4 Photon [chloroplast] + 2 Plastoquinone-9 [chloroplast] + 0.00847227 prot_G00024 [chloroplast] + 0.00585607 prot_G00137 [chloroplast] + 0.00852701 prot_G00232 [chloroplast] + 0.0043989 prot_G00284 [chloroplast] + 0.00411388 prot_G00503 [chloroplast] + 0.00354605 prot_G00579 [chloroplast] + 0.00334461 prot_G00816 [chloroplast] + 0.00721216 prot_G01079 [chloroplast] + 0.0106338 prot_G01365 [chloroplast] + 0.0106965 prot_G01588 [chloroplast] + 0.0170967 prot_G01639 [chloroplast] + 0.0033811 prot_G01684 [chloroplast] + 0.014829 prot_G01779 [chloroplast] + 0.0144323 prot_P56761 [chloroplast] + 0.00342562 prot_P56779 [chloroplast] + 0.00150243 prot_P56781 [chloroplast] + 0.0025454 prot_P56782 [chloroplast] + 0.00239724 prot_P56790 [chloroplast] + 0.00163125 prot_P60129 [chloroplast] + 0.00139477 prot_P61839 [chloroplast] + 0.00161446 prot_P62095 [chloroplast] + 0.00152104 prot_P62100 [chloroplast] + 0.00138054 prot_P62109 [chloroplast] + 0.00172321 prot_P62113 [chloroplast] -> O2, oxygen [chloroplast] + 4 H+, proton [thylakoidLumen] + 2 Plastoquinol-9 [chloroplast]
   Genes: ATTanz_1_CG10360 and ATTanz_1_CG10430 and ATTanz_1_CG10930 and ATTanz_1_CG11570 and ATTanz_1_1G15490 and ATTanz_1_1G42390 and ATTanz_1_1G59910 and ATTanz_1_1G70640 and ATTanz_1_2G14190 and ATTanz_1_2G29960 and ATTanz_1_3G30260 and ATTanz_1_4G28350 and ATTanz_1_5G66040 and AtCg00070 and AtCg00080 and AtCg00220 and AtCg00270 and AtCg00300 and AtCg00550 and AtCg00560 and AtCg00570 and AtCg00580 and AtCg00690 and AtCg00700
   KEGG R09503; MetaNetX MNXR112923

5360. photosystem II, EC 1.10.3.9
   2 H2O, water [chloroplast] + 4 H+, proton [chloroplast] + 4 Photon [chloroplast] + 2 Plastoquinone-9 [chloroplast] + 0.00847227 prot_G00024 [chloroplast] + 0.00585607 prot_G00137 [chloroplast] + 0.00852701 prot_G00232 [chloroplast] + 0.0043989 prot_G00284 [chloroplast] + 0.00411388 prot_G00503 [chloroplast] + 0.00354605 prot_G00579 [chloroplast] + 0.00334461 prot_G00816 [chloroplast] + 0.00721216 prot_G01079 [chloroplast] + 0.0106338 prot_G01365 [chloroplast] + 0.0118793 prot_G01589 [chloroplast] + 0.0266649 prot_G01619 [chloroplast] + 0.0033811 prot_G01636 [chloroplast] + 0.0170967 prot_G01731 [chloroplast] + 0.0144323 prot_P56761 [chloroplast] + 0.00342562 prot_P56779 [chloroplast] + 0.00150243 prot_P56781 [chloroplast] + 0.0025454 prot_P56782 [chloroplast] + 0.00239724 prot_P56790 [chloroplast] + 0.00163125 prot_P60129 [chloroplast] + 0.00139477 prot_P61839 [chloroplast] + 0.00161446 prot_P62095 [chloroplast] + 0.00152104 prot_P62100 [chloroplast] + 0.00138054 prot_P62109 [chloroplast] + 0.00172321 prot_P62113 [chloroplast] -> O2, oxygen [chloroplast] + 4 H+, proton [thylakoidLumen] + 2 Plastoquinol-9 [chloroplast]
   Genes: ATTanz_1_CG10300 and ATTanz_1_CG10500 and ATTanz_1_CG11040 and ATTanz_1_CG11450 and ATTanz_1_1G15490 and ATTanz_1_1G42390 and ATTanz_1_1G59910 and ATTanz_1_1G70640 and ATTanz_1_2G14190 and ATTanz_1_2G29960 and ATTanz_1_3G30260 and ATTanz_1_4G28350 and ATTanz_1_5G66040 and AtCg00070 and AtCg00080 and AtCg00220 and AtCg00270 and AtCg00300 and AtCg00550 and AtCg00560 and AtCg00570 and AtCg00580 and AtCg00690 and AtCg00700
   KEGG R09503; MetaNetX MNXR112923

5361. photosystem II, EC 1.10.3.9
   2 H2O, water [chloroplast] + 4 H+, proton [chloroplast] + 4 Photon [chloroplast] + 2 Plastoquinone-9 [chloroplast] + 0.00847227 prot_G00024 [chloroplast] + 0.00585607 prot_G00137 [chloroplast] + 0.00852701 prot_G00232 [chloroplast] + 0.0043989 prot_G00284 [chloroplast] + 0.00411388 prot_G00503 [chloroplast] + 0.00354605 prot_G00579 [chloroplast] + 0.00334461 prot_G00816 [chloroplast] + 0.00721216 prot_G01079 [chloroplast] + 0.0106338 prot_G01365 [chloroplast] + 0.0170967 prot_G01673 [chloroplast] + 0.0033811 prot_G01722 [chloroplast] + 0.0118793 prot_G01761 [chloroplast] + 0.014829 prot_G01779 [chloroplast] + 0.0144323 prot_P56761 [chloroplast] + 0.00342562 prot_P56779 [chloroplast] + 0.00150243 prot_P56781 [chloroplast] + 0.0025454 prot_P56782 [chloroplast] + 0.00239724 prot_P56790 [chloroplast] + 0.00163125 prot_P60129 [chloroplast] + 0.00139477 prot_P61839 [chloroplast] + 0.00161446 prot_P62095 [chloroplast] + 0.00152104 prot_P62100 [chloroplast] + 0.00138054 prot_P62109 [chloroplast] + 0.00172321 prot_P62113 [chloroplast] -> O2, oxygen [chloroplast] + 4 H+, proton [thylakoidLumen] + 2 Plastoquinol-9 [chloroplast]
   Genes: ATTanz_1_CG10430 and ATTanz_1_CG11250 and ATTanz_1_CG11460 and ATTanz_1_CG12230 and ATTanz_1_1G15490 and ATTanz_1_1G42390 and ATTanz_1_1G59910 and ATTanz_1_1G70640 and ATTanz_1_2G14190 and ATTanz_1_2G29960 and ATTanz_1_3G30260 and ATTanz_1_4G28350 and ATTanz_1_5G66040 and AtCg00070 and AtCg00080 and AtCg00220 and AtCg00270 and AtCg00300 and AtCg00550 and AtCg00560 and AtCg00570 and AtCg00580 and AtCg00690 and AtCg00700
   KEGG R09503; MetaNetX MNXR112923

5362. photosystem II, EC 1.10.3.9
   2 H2O, water [chloroplast] + 4 H+, proton [chloroplast] + 4 Photon [chloroplast] + 2 Plastoquinone-9 [chloroplast] + 0.00847227 prot_G00024 [chloroplast] + 0.00585607 prot_G00137 [chloroplast] + 0.00852701 prot_G00232 [chloroplast] + 0.0043989 prot_G00284 [chloroplast] + 0.00411388 prot_G00503 [chloroplast] + 0.00354605 prot_G00579 [chloroplast] + 0.00334461 prot_G00816 [chloroplast] + 0.00721216 prot_G01079 [chloroplast] + 0.0106338 prot_G01365 [chloroplast] + 0.0118793 prot_G01589 [chloroplast] + 0.0170967 prot_G01601 [chloroplast] + 0.0266649 prot_G01619 [chloroplast] + 0.0033811 prot_G01722 [chloroplast] + 0.0144323 prot_P56761 [chloroplast] + 0.00342562 prot_P56779 [chloroplast] + 0.00150243 prot_P56781 [chloroplast] + 0.0025454 prot_P56782 [chloroplast] + 0.00239724 prot_P56790 [chloroplast] + 0.00163125 prot_P60129 [chloroplast] + 0.00139477 prot_P61839 [chloroplast] + 0.00161446 prot_P62095 [chloroplast] + 0.00152104 prot_P62100 [chloroplast] + 0.00138054 prot_P62109 [chloroplast] + 0.00172321 prot_P62113 [chloroplast] -> O2, oxygen [chloroplast] + 4 H+, proton [thylakoidLumen] + 2 Plastoquinol-9 [chloroplast]
   Genes: ATTanz_1_CG10300 and ATTanz_1_CG10500 and ATTanz_1_CG11030 and ATTanz_1_CG11460 and ATTanz_1_1G15490 and ATTanz_1_1G42390 and ATTanz_1_1G59910 and ATTanz_1_1G70640 and ATTanz_1_2G14190 and ATTanz_1_2G29960 and ATTanz_1_3G30260 and ATTanz_1_4G28350 and ATTanz_1_5G66040 and AtCg00070 and AtCg00080 and AtCg00220 and AtCg00270 and AtCg00300 and AtCg00550 and AtCg00560 and AtCg00570 and AtCg00580 and AtCg00690 and AtCg00700
   KEGG R09503; MetaNetX MNXR112923

5363. photosystem II, EC 1.10.3.9
   2 H2O, water [chloroplast] + 4 H+, proton [chloroplast] + 4 Photon [chloroplast] + 2 Plastoquinone-9 [chloroplast] + 0.00847227 prot_G00024 [chloroplast] + 0.00585607 prot_G00137 [chloroplast] + 0.00852701 prot_G00232 [chloroplast] + 0.0043989 prot_G00284 [chloroplast] + 0.00411388 prot_G00503 [chloroplast] + 0.00354605 prot_G00579 [chloroplast] + 0.00334461 prot_G00816 [chloroplast] + 0.00721216 prot_G01079 [chloroplast] + 0.0106338 prot_G01365 [chloroplast] + 0.0033811 prot_G01664 [chloroplast] + 0.0170967 prot_G01673 [chloroplast] + 0.0266649 prot_G01696 [chloroplast] + 0.0118793 prot_G01706 [chloroplast] + 0.0144323 prot_P56761 [chloroplast] + 0.00342562 prot_P56779 [chloroplast] + 0.00150243 prot_P56781 [chloroplast] + 0.0025454 prot_P56782 [chloroplast] + 0.00239724 prot_P56790 [chloroplast] + 0.00163125 prot_P60129 [chloroplast] + 0.00139477 prot_P61839 [chloroplast] + 0.00161446 prot_P62095 [chloroplast] + 0.00152104 prot_P62100 [chloroplast] + 0.00138054 prot_P62109 [chloroplast] + 0.00172321 prot_P62113 [chloroplast] -> O2, oxygen [chloroplast] + 4 H+, proton [thylakoidLumen] + 2 Plastoquinol-9 [chloroplast]
   Genes: ATTanz_1_CG10190 and ATTanz_1_CG10590 and ATTanz_1_CG11250 and ATTanz_1_CG11260 and ATTanz_1_1G15490 and ATTanz_1_1G42390 and ATTanz_1_1G59910 and ATTanz_1_1G70640 and ATTanz_1_2G14190 and ATTanz_1_2G29960 and ATTanz_1_3G30260 and ATTanz_1_4G28350 and ATTanz_1_5G66040 and AtCg00070 and AtCg00080 and AtCg00220 and AtCg00270 and AtCg00300 and AtCg00550 and AtCg00560 and AtCg00570 and AtCg00580 and AtCg00690 and AtCg00700
   KEGG R09503; MetaNetX MNXR112923

5364. photosystem II, EC 1.10.3.9
   2 H2O, water [chloroplast] + 4 H+, proton [chloroplast] + 4 Photon [chloroplast] + 2 Plastoquinone-9 [chloroplast] + 0.00847227 prot_G00024 [chloroplast] + 0.00585607 prot_G00137 [chloroplast] + 0.00852701 prot_G00232 [chloroplast] + 0.0043989 prot_G00284 [chloroplast] + 0.00411388 prot_G00503 [chloroplast] + 0.00354605 prot_G00579 [chloroplast] + 0.00334461 prot_G00816 [chloroplast] + 0.00721216 prot_G01079 [chloroplast] + 0.0106338 prot_G01365 [chloroplast] + 0.0266649 prot_G01696 [chloroplast] + 0.0118793 prot_G01706 [chloroplast] + 0.0033811 prot_G01740 [chloroplast] + 0.0167511 prot_G01767 [chloroplast] + 0.0144323 prot_P56761 [chloroplast] + 0.00342562 prot_P56779 [chloroplast] + 0.00150243 prot_P56781 [chloroplast] + 0.0025454 prot_P56782 [chloroplast] + 0.00239724 prot_P56790 [chloroplast] + 0.00163125 prot_P60129 [chloroplast] + 0.00139477 prot_P61839 [chloroplast] + 0.00161446 prot_P62095 [chloroplast] + 0.00152104 prot_P62100 [chloroplast] + 0.00138054 prot_P62109 [chloroplast] + 0.00172321 prot_P62113 [chloroplast] -> O2, oxygen [chloroplast] + 4 H+, proton [thylakoidLumen] + 2 Plastoquinol-9 [chloroplast]
   Genes: ATTanz_1_CG10190 and ATTanz_1_CG10590 and ATTanz_1_CG11160 and ATTanz_1_CG11350 and ATTanz_1_1G15490 and ATTanz_1_1G42390 and ATTanz_1_1G59910 and ATTanz_1_1G70640 and ATTanz_1_2G14190 and ATTanz_1_2G29960 and ATTanz_1_3G30260 and ATTanz_1_4G28350 and ATTanz_1_5G66040 and AtCg00070 and AtCg00080 and AtCg00220 and AtCg00270 and AtCg00300 and AtCg00550 and AtCg00560 and AtCg00570 and AtCg00580 and AtCg00690 and AtCg00700
   KEGG R09503; MetaNetX MNXR112923

5365. photosystem II, EC 1.10.3.9
   2 H2O, water [chloroplast] + 4 H+, proton [chloroplast] + 4 Photon [chloroplast] + 2 Plastoquinone-9 [chloroplast] + 0.00847227 prot_G00024 [chloroplast] + 0.00585607 prot_G00137 [chloroplast] + 0.00852701 prot_G00232 [chloroplast] + 0.0043989 prot_G00284 [chloroplast] + 0.00411388 prot_G00503 [chloroplast] + 0.00354605 prot_G00579 [chloroplast] + 0.00334461 prot_G00816 [chloroplast] + 0.00721216 prot_G01079 [chloroplast] + 0.0106338 prot_G01365 [chloroplast] + 0.0266649 prot_G01696 [chloroplast] + 0.0118793 prot_G01706 [chloroplast] + 0.0170967 prot_G01717 [chloroplast] + 0.0033811 prot_G01765 [chloroplast] + 0.0144323 prot_P56761 [chloroplast] + 0.00342562 prot_P56779 [chloroplast] + 0.00150243 prot_P56781 [chloroplast] + 0.0025454 prot_P56782 [chloroplast] + 0.00239724 prot_P56790 [chloroplast] + 0.00163125 prot_P60129 [chloroplast] + 0.00139477 prot_P61839 [chloroplast] + 0.00161446 prot_P62095 [chloroplast] + 0.00152104 prot_P62100 [chloroplast] + 0.00138054 prot_P62109 [chloroplast] + 0.00172321 prot_P62113 [chloroplast] -> O2, oxygen [chloroplast] + 4 H+, proton [thylakoidLumen] + 2 Plastoquinol-9 [chloroplast]
   Genes: ATTanz_1_CG10190 and ATTanz_1_CG10590 and ATTanz_1_CG11150 and ATTanz_1_CG11360 and ATTanz_1_1G15490 and ATTanz_1_1G42390 and ATTanz_1_1G59910 and ATTanz_1_1G70640 and ATTanz_1_2G14190 and ATTanz_1_2G29960 and ATTanz_1_3G30260 and ATTanz_1_4G28350 and ATTanz_1_5G66040 and AtCg00070 and AtCg00080 and AtCg00220 and AtCg00270 and AtCg00300 and AtCg00550 and AtCg00560 and AtCg00570 and AtCg00580 and AtCg00690 and AtCg00700
   KEGG R09503; MetaNetX MNXR112923

5366. photosystem II, EC 1.10.3.9
   2 H2O, water [chloroplast] + 4 H+, proton [chloroplast] + 4 Photon [chloroplast] + 2 Plastoquinone-9 [chloroplast] + 0.00847227 prot_G00024 [chloroplast] + 0.00585607 prot_G00137 [chloroplast] + 0.00852701 prot_G00232 [chloroplast] + 0.0043989 prot_G00284 [chloroplast] + 0.00411388 prot_G00503 [chloroplast] + 0.00354605 prot_G00579 [chloroplast] + 0.00334461 prot_G00816 [chloroplast] + 0.00721216 prot_G01079 [chloroplast] + 0.0106338 prot_G01365 [chloroplast] + 0.0170967 prot_G01601 [chloroplast] + 0.0266649 prot_G01619 [chloroplast] + 0.0033811 prot_G01684 [chloroplast] + 0.0118793 prot_G01706 [chloroplast] + 0.0144323 prot_P56761 [chloroplast] + 0.00342562 prot_P56779 [chloroplast] + 0.00150243 prot_P56781 [chloroplast] + 0.0025454 prot_P56782 [chloroplast] + 0.00239724 prot_P56790 [chloroplast] + 0.00163125 prot_P60129 [chloroplast] + 0.00139477 prot_P61839 [chloroplast] + 0.00161446 prot_P62095 [chloroplast] + 0.00152104 prot_P62100 [chloroplast] + 0.00138054 prot_P62109 [chloroplast] + 0.00172321 prot_P62113 [chloroplast] -> O2, oxygen [chloroplast] + 4 H+, proton [thylakoidLumen] + 2 Plastoquinol-9 [chloroplast]
   Genes: ATTanz_1_CG10190 and ATTanz_1_CG10500 and ATTanz_1_CG11030 and ATTanz_1_CG11570 and ATTanz_1_1G15490 and ATTanz_1_1G42390 and ATTanz_1_1G59910 and ATTanz_1_1G70640 and ATTanz_1_2G14190 and ATTanz_1_2G29960 and ATTanz_1_3G30260 and ATTanz_1_4G28350 and ATTanz_1_5G66040 and AtCg00070 and AtCg00080 and AtCg00220 and AtCg00270 and AtCg00300 and AtCg00550 and AtCg00560 and AtCg00570 and AtCg00580 and AtCg00690 and AtCg00700
   KEGG R09503; MetaNetX MNXR112923

5367. photosystem II, EC 1.10.3.9
   2 H2O, water [chloroplast] + 4 H+, proton [chloroplast] + 4 Photon [chloroplast] + 2 Plastoquinone-9 [chloroplast] + 0.00847227 prot_G00024 [chloroplast] + 0.00585607 prot_G00137 [chloroplast] + 0.00852701 prot_G00232 [chloroplast] + 0.0043989 prot_G00284 [chloroplast] + 0.00411388 prot_G00503 [chloroplast] + 0.00354605 prot_G00579 [chloroplast] + 0.00334461 prot_G00816 [chloroplast] + 0.00721216 prot_G01079 [chloroplast] + 0.0106338 prot_G01365 [chloroplast] + 0.0266649 prot_G01698 [chloroplast] + 0.0118793 prot_G01726 [chloroplast] + 0.0033811 prot_G01765 [chloroplast] + 0.0167511 prot_G01767 [chloroplast] + 0.0144323 prot_P56761 [chloroplast] + 0.00342562 prot_P56779 [chloroplast] + 0.00150243 prot_P56781 [chloroplast] + 0.0025454 prot_P56782 [chloroplast] + 0.00239724 prot_P56790 [chloroplast] + 0.00163125 prot_P60129 [chloroplast] + 0.00139477 prot_P61839 [chloroplast] + 0.00161446 prot_P62095 [chloroplast] + 0.00152104 prot_P62100 [chloroplast] + 0.00138054 prot_P62109 [chloroplast] + 0.00172321 prot_P62113 [chloroplast] -> O2, oxygen [chloroplast] + 4 H+, proton [thylakoidLumen] + 2 Plastoquinol-9 [chloroplast]
   Genes: ATTanz_1_CG10040 and ATTanz_1_CG10540 and ATTanz_1_CG11350 and ATTanz_1_CG11360 and ATTanz_1_1G15490 and ATTanz_1_1G42390 and ATTanz_1_1G59910 and ATTanz_1_1G70640 and ATTanz_1_2G14190 and ATTanz_1_2G29960 and ATTanz_1_3G30260 and ATTanz_1_4G28350 and ATTanz_1_5G66040 and AtCg00070 and AtCg00080 and AtCg00220 and AtCg00270 and AtCg00300 and AtCg00550 and AtCg00560 and AtCg00570 and AtCg00580 and AtCg00690 and AtCg00700
   KEGG R09503; MetaNetX MNXR112923

5368. photosystem II, EC 1.10.3.9
   2 H2O, water [chloroplast] + 4 H+, proton [chloroplast] + 4 Photon [chloroplast] + 2 Plastoquinone-9 [chloroplast] + 0.00847227 prot_G00024 [chloroplast] + 0.00585607 prot_G00137 [chloroplast] + 0.00852701 prot_G00232 [chloroplast] + 0.0043989 prot_G00284 [chloroplast] + 0.00411388 prot_G00503 [chloroplast] + 0.00354605 prot_G00579 [chloroplast] + 0.00334461 prot_G00816 [chloroplast] + 0.00721216 prot_G01079 [chloroplast] + 0.0106338 prot_G01365 [chloroplast] + 0.0033811 prot_G01664 [chloroplast] + 0.0266649 prot_G01698 [chloroplast] + 0.0118793 prot_G01726 [chloroplast] + 0.0170967 prot_G01731 [chloroplast] + 0.0144323 prot_P56761 [chloroplast] + 0.00342562 prot_P56779 [chloroplast] + 0.00150243 prot_P56781 [chloroplast] + 0.0025454 prot_P56782 [chloroplast] + 0.00239724 prot_P56790 [chloroplast] + 0.00163125 prot_P60129 [chloroplast] + 0.00139477 prot_P61839 [chloroplast] + 0.00161446 prot_P62095 [chloroplast] + 0.00152104 prot_P62100 [chloroplast] + 0.00138054 prot_P62109 [chloroplast] + 0.00172321 prot_P62113 [chloroplast] -> O2, oxygen [chloroplast] + 4 H+, proton [thylakoidLumen] + 2 Plastoquinol-9 [chloroplast]
   Genes: ATTanz_1_CG10040 and ATTanz_1_CG10540 and ATTanz_1_CG11260 and ATTanz_1_CG11450 and ATTanz_1_1G15490 and ATTanz_1_1G42390 and ATTanz_1_1G59910 and ATTanz_1_1G70640 and ATTanz_1_2G14190 and ATTanz_1_2G29960 and ATTanz_1_3G30260 and ATTanz_1_4G28350 and ATTanz_1_5G66040 and AtCg00070 and AtCg00080 and AtCg00220 and AtCg00270 and AtCg00300 and AtCg00550 and AtCg00560 and AtCg00570 and AtCg00580 and AtCg00690 and AtCg00700
   KEGG R09503; MetaNetX MNXR112923

5369. photosystem II, EC 1.10.3.9
   2 H2O, water [chloroplast] + 4 H+, proton [chloroplast] + 4 Photon [chloroplast] + 2 Plastoquinone-9 [chloroplast] + 0.00847227 prot_G00024 [chloroplast] + 0.00585607 prot_G00137 [chloroplast] + 0.00852701 prot_G00232 [chloroplast] + 0.0043989 prot_G00284 [chloroplast] + 0.00411388 prot_G00503 [chloroplast] + 0.00354605 prot_G00579 [chloroplast] + 0.00334461 prot_G00816 [chloroplast] + 0.00721216 prot_G01079 [chloroplast] + 0.0106338 prot_G01365 [chloroplast] + 0.0170967 prot_G01673 [chloroplast] + 0.0266649 prot_G01698 [chloroplast] + 0.0033811 prot_G01722 [chloroplast] + 0.0118793 prot_G01726 [chloroplast] + 0.0144323 prot_P56761 [chloroplast] + 0.00342562 prot_P56779 [chloroplast] + 0.00150243 prot_P56781 [chloroplast] + 0.0025454 prot_P56782 [chloroplast] + 0.00239724 prot_P56790 [chloroplast] + 0.00163125 prot_P60129 [chloroplast] + 0.00139477 prot_P61839 [chloroplast] + 0.00161446 prot_P62095 [chloroplast] + 0.00152104 prot_P62100 [chloroplast] + 0.00138054 prot_P62109 [chloroplast] + 0.00172321 prot_P62113 [chloroplast] -> O2, oxygen [chloroplast] + 4 H+, proton [thylakoidLumen] + 2 Plastoquinol-9 [chloroplast]
   Genes: ATTanz_1_CG10040 and ATTanz_1_CG10540 and ATTanz_1_CG11250 and ATTanz_1_CG11460 and ATTanz_1_1G15490 and ATTanz_1_1G42390 and ATTanz_1_1G59910 and ATTanz_1_1G70640 and ATTanz_1_2G14190 and ATTanz_1_2G29960 and ATTanz_1_3G30260 and ATTanz_1_4G28350 and ATTanz_1_5G66040 and AtCg00070 and AtCg00080 and AtCg00220 and AtCg00270 and AtCg00300 and AtCg00550 and AtCg00560 and AtCg00570 and AtCg00580 and AtCg00690 and AtCg00700
   KEGG R09503; MetaNetX MNXR112923

5370. photosystem II, EC 1.10.3.9
   2 H2O, water [chloroplast] + 4 H+, proton [chloroplast] + 4 Photon [chloroplast] + 2 Plastoquinone-9 [chloroplast] + 0.00847227 prot_G00024 [chloroplast] + 0.00585607 prot_G00137 [chloroplast] + 0.00852701 prot_G00232 [chloroplast] + 0.0043989 prot_G00284 [chloroplast] + 0.00411388 prot_G00503 [chloroplast] + 0.00354605 prot_G00579 [chloroplast] + 0.00334461 prot_G00816 [chloroplast] + 0.00721216 prot_G01079 [chloroplast] + 0.0106338 prot_G01365 [chloroplast] + 0.0170967 prot_G01673 [chloroplast] + 0.0033811 prot_G01684 [chloroplast] + 0.0118793 prot_G01726 [chloroplast] + 0.014829 prot_G01779 [chloroplast] + 0.0144323 prot_P56761 [chloroplast] + 0.00342562 prot_P56779 [chloroplast] + 0.00150243 prot_P56781 [chloroplast] + 0.0025454 prot_P56782 [chloroplast] + 0.00239724 prot_P56790 [chloroplast] + 0.00163125 prot_P60129 [chloroplast] + 0.00139477 prot_P61839 [chloroplast] + 0.00161446 prot_P62095 [chloroplast] + 0.00152104 prot_P62100 [chloroplast] + 0.00138054 prot_P62109 [chloroplast] + 0.00172321 prot_P62113 [chloroplast] -> O2, oxygen [chloroplast] + 4 H+, proton [thylakoidLumen] + 2 Plastoquinol-9 [chloroplast]
   Genes: ATTanz_1_CG10040 and ATTanz_1_CG10430 and ATTanz_1_CG11250 and ATTanz_1_CG11570 and ATTanz_1_1G15490 and ATTanz_1_1G42390 and ATTanz_1_1G59910 and ATTanz_1_1G70640 and ATTanz_1_2G14190 and ATTanz_1_2G29960 and ATTanz_1_3G30260 and ATTanz_1_4G28350 and ATTanz_1_5G66040 and AtCg00070 and AtCg00080 and AtCg00220 and AtCg00270 and AtCg00300 and AtCg00550 and AtCg00560 and AtCg00570 and AtCg00580 and AtCg00690 and AtCg00700
   KEGG R09503; MetaNetX MNXR112923

5371. photosystem II, EC 1.10.3.9
   2 H2O, water [chloroplast] + 4 H+, proton [chloroplast] + 4 Photon [chloroplast] + 2 Plastoquinone-9 [chloroplast] + 0.00847227 prot_G00024 [chloroplast] + 0.00585607 prot_G00137 [chloroplast] + 0.00852701 prot_G00232 [chloroplast] + 0.0043989 prot_G00284 [chloroplast] + 0.00411388 prot_G00503 [chloroplast] + 0.00354605 prot_G00579 [chloroplast] + 0.00334461 prot_G00816 [chloroplast] + 0.00721216 prot_G01079 [chloroplast] + 0.0106338 prot_G01365 [chloroplast] + 0.0106965 prot_G01588 [chloroplast] + 0.0033811 prot_G01636 [chloroplast] + 0.0170967 prot_G01731 [chloroplast] + 0.014829 prot_G01779 [chloroplast] + 0.0144323 prot_P56761 [chloroplast] + 0.00342562 prot_P56779 [chloroplast] + 0.00150243 prot_P56781 [chloroplast] + 0.0025454 prot_P56782 [chloroplast] + 0.00239724 prot_P56790 [chloroplast] + 0.00163125 prot_P60129 [chloroplast] + 0.00139477 prot_P61839 [chloroplast] + 0.00161446 prot_P62095 [chloroplast] + 0.00152104 prot_P62100 [chloroplast] + 0.00138054 prot_P62109 [chloroplast] + 0.00172321 prot_P62113 [chloroplast] -> O2, oxygen [chloroplast] + 4 H+, proton [thylakoidLumen] + 2 Plastoquinol-9 [chloroplast]
   Genes: ATTanz_1_CG10360 and ATTanz_1_CG10430 and ATTanz_1_CG11040 and ATTanz_1_CG11450 and ATTanz_1_1G15490 and ATTanz_1_1G42390 and ATTanz_1_1G59910 and ATTanz_1_1G70640 and ATTanz_1_2G14190 and ATTanz_1_2G29960 and ATTanz_1_3G30260 and ATTanz_1_4G28350 and ATTanz_1_5G66040 and AtCg00070 and AtCg00080 and AtCg00220 and AtCg00270 and AtCg00300 and AtCg00550 and AtCg00560 and AtCg00570 and AtCg00580 and AtCg00690 and AtCg00700
   KEGG R09503; MetaNetX MNXR112923

5372. photosystem II, EC 1.10.3.9
   2 H2O, water [chloroplast] + 4 H+, proton [chloroplast] + 4 Photon [chloroplast] + 2 Plastoquinone-9 [chloroplast] + 0.00847227 prot_G00024 [chloroplast] + 0.00585607 prot_G00137 [chloroplast] + 0.00852701 prot_G00232 [chloroplast] + 0.0043989 prot_G00284 [chloroplast] + 0.00411388 prot_G00503 [chloroplast] + 0.00354605 prot_G00579 [chloroplast] + 0.00334461 prot_G00816 [chloroplast] + 0.00721216 prot_G01079 [chloroplast] + 0.0106338 prot_G01365 [chloroplast] + 0.0033811 prot_G01684 [chloroplast] + 0.0266649 prot_G01698 [chloroplast] + 0.0118793 prot_G01761 [chloroplast] + 0.0167511 prot_G01767 [chloroplast] + 0.0144323 prot_P56761 [chloroplast] + 0.00342562 prot_P56779 [chloroplast] + 0.00150243 prot_P56781 [chloroplast] + 0.0025454 prot_P56782 [chloroplast] + 0.00239724 prot_P56790 [chloroplast] + 0.00163125 prot_P60129 [chloroplast] + 0.00139477 prot_P61839 [chloroplast] + 0.00161446 prot_P62095 [chloroplast] + 0.00152104 prot_P62100 [chloroplast] + 0.00138054 prot_P62109 [chloroplast] + 0.00172321 prot_P62113 [chloroplast] -> O2, oxygen [chloroplast] + 4 H+, proton [thylakoidLumen] + 2 Plastoquinol-9 [chloroplast]
   Genes: ATTanz_1_CG10540 and ATTanz_1_CG11350 and ATTanz_1_CG11570 and ATTanz_1_CG12230 and ATTanz_1_1G15490 and ATTanz_1_1G42390 and ATTanz_1_1G59910 and ATTanz_1_1G70640 and ATTanz_1_2G14190 and ATTanz_1_2G29960 and ATTanz_1_3G30260 and ATTanz_1_4G28350 and ATTanz_1_5G66040 and AtCg00070 and AtCg00080 and AtCg00220 and AtCg00270 and AtCg00300 and AtCg00550 and AtCg00560 and AtCg00570 and AtCg00580 and AtCg00690 and AtCg00700
   KEGG R09503; MetaNetX MNXR112923

5373. photosystem II, EC 1.10.3.9
   2 H2O, water [chloroplast] + 4 H+, proton [chloroplast] + 4 Photon [chloroplast] + 2 Plastoquinone-9 [chloroplast] + 0.00847227 prot_G00024 [chloroplast] + 0.00585607 prot_G00137 [chloroplast] + 0.00852701 prot_G00232 [chloroplast] + 0.0043989 prot_G00284 [chloroplast] + 0.00411388 prot_G00503 [chloroplast] + 0.00354605 prot_G00579 [chloroplast] + 0.00334461 prot_G00816 [chloroplast] + 0.00721216 prot_G01079 [chloroplast] + 0.0106338 prot_G01365 [chloroplast] + 0.0266649 prot_G01619 [chloroplast] + 0.0033811 prot_G01664 [chloroplast] + 0.0118793 prot_G01761 [chloroplast] + 0.0167511 prot_G01767 [chloroplast] + 0.0144323 prot_P56761 [chloroplast] + 0.00342562 prot_P56779 [chloroplast] + 0.00150243 prot_P56781 [chloroplast] + 0.0025454 prot_P56782 [chloroplast] + 0.00239724 prot_P56790 [chloroplast] + 0.00163125 prot_P60129 [chloroplast] + 0.00139477 prot_P61839 [chloroplast] + 0.00161446 prot_P62095 [chloroplast] + 0.00152104 prot_P62100 [chloroplast] + 0.00138054 prot_P62109 [chloroplast] + 0.00172321 prot_P62113 [chloroplast] -> O2, oxygen [chloroplast] + 4 H+, proton [thylakoidLumen] + 2 Plastoquinol-9 [chloroplast]
   Genes: ATTanz_1_CG10500 and ATTanz_1_CG11260 and ATTanz_1_CG11350 and ATTanz_1_CG12230 and ATTanz_1_1G15490 and ATTanz_1_1G42390 and ATTanz_1_1G59910 and ATTanz_1_1G70640 and ATTanz_1_2G14190 and ATTanz_1_2G29960 and ATTanz_1_3G30260 and ATTanz_1_4G28350 and ATTanz_1_5G66040 and AtCg00070 and AtCg00080 and AtCg00220 and AtCg00270 and AtCg00300 and AtCg00550 and AtCg00560 and AtCg00570 and AtCg00580 and AtCg00690 and AtCg00700
   KEGG R09503; MetaNetX MNXR112923

5374. photosystem II, EC 1.10.3.9
   2 H2O, water [chloroplast] + 4 H+, proton [chloroplast] + 4 Photon [chloroplast] + 2 Plastoquinone-9 [chloroplast] + 0.00847227 prot_G00024 [chloroplast] + 0.00585607 prot_G00137 [chloroplast] + 0.00852701 prot_G00232 [chloroplast] + 0.0043989 prot_G00284 [chloroplast] + 0.00411388 prot_G00503 [chloroplast] + 0.00354605 prot_G00579 [chloroplast] + 0.00334461 prot_G00816 [chloroplast] + 0.00721216 prot_G01079 [chloroplast] + 0.0106338 prot_G01365 [chloroplast] + 0.0106965 prot_G01588 [chloroplast] + 0.0170967 prot_G01601 [chloroplast] + 0.0033811 prot_G01722 [chloroplast] + 0.014829 prot_G01779 [chloroplast] + 0.0144323 prot_P56761 [chloroplast] + 0.00342562 prot_P56779 [chloroplast] + 0.00150243 prot_P56781 [chloroplast] + 0.0025454 prot_P56782 [chloroplast] + 0.00239724 prot_P56790 [chloroplast] + 0.00163125 prot_P60129 [chloroplast] + 0.00139477 prot_P61839 [chloroplast] + 0.00161446 prot_P62095 [chloroplast] + 0.00152104 prot_P62100 [chloroplast] + 0.00138054 prot_P62109 [chloroplast] + 0.00172321 prot_P62113 [chloroplast] -> O2, oxygen [chloroplast] + 4 H+, proton [thylakoidLumen] + 2 Plastoquinol-9 [chloroplast]
   Genes: ATTanz_1_CG10360 and ATTanz_1_CG10430 and ATTanz_1_CG11030 and ATTanz_1_CG11460 and ATTanz_1_1G15490 and ATTanz_1_1G42390 and ATTanz_1_1G59910 and ATTanz_1_1G70640 and ATTanz_1_2G14190 and ATTanz_1_2G29960 and ATTanz_1_3G30260 and ATTanz_1_4G28350 and ATTanz_1_5G66040 and AtCg00070 and AtCg00080 and AtCg00220 and AtCg00270 and AtCg00300 and AtCg00550 and AtCg00560 and AtCg00570 and AtCg00580 and AtCg00690 and AtCg00700
   KEGG R09503; MetaNetX MNXR112923

5375. photosystem II, EC 1.10.3.9
   2 H2O, water [chloroplast] + 4 H+, proton [chloroplast] + 4 Photon [chloroplast] + 2 Plastoquinone-9 [chloroplast] + 0.00847227 prot_G00024 [chloroplast] + 0.00585607 prot_G00137 [chloroplast] + 0.00852701 prot_G00232 [chloroplast] + 0.0043989 prot_G00284 [chloroplast] + 0.00411388 prot_G00503 [chloroplast] + 0.00354605 prot_G00579 [chloroplast] + 0.00334461 prot_G00816 [chloroplast] + 0.00721216 prot_G01079 [chloroplast] + 0.0106338 prot_G01365 [chloroplast] + 0.0118793 prot_G01589 [chloroplast] + 0.0033811 prot_G01636 [chloroplast] + 0.0266649 prot_G01696 [chloroplast] + 0.0167511 prot_G01767 [chloroplast] + 0.0144323 prot_P56761 [chloroplast] + 0.00342562 prot_P56779 [chloroplast] + 0.00150243 prot_P56781 [chloroplast] + 0.0025454 prot_P56782 [chloroplast] + 0.00239724 prot_P56790 [chloroplast] + 0.00163125 prot_P60129 [chloroplast] + 0.00139477 prot_P61839 [chloroplast] + 0.00161446 prot_P62095 [chloroplast] + 0.00152104 prot_P62100 [chloroplast] + 0.00138054 prot_P62109 [chloroplast] + 0.00172321 prot_P62113 [chloroplast] -> O2, oxygen [chloroplast] + 4 H+, proton [thylakoidLumen] + 2 Plastoquinol-9 [chloroplast]
   Genes: ATTanz_1_CG10300 and ATTanz_1_CG10590 and ATTanz_1_CG11040 and ATTanz_1_CG11350 and ATTanz_1_1G15490 and ATTanz_1_1G42390 and ATTanz_1_1G59910 and ATTanz_1_1G70640 and ATTanz_1_2G14190 and ATTanz_1_2G29960 and ATTanz_1_3G30260 and ATTanz_1_4G28350 and ATTanz_1_5G66040 and AtCg00070 and AtCg00080 and AtCg00220 and AtCg00270 and AtCg00300 and AtCg00550 and AtCg00560 and AtCg00570 and AtCg00580 and AtCg00690 and AtCg00700
   KEGG R09503; MetaNetX MNXR112923

5376. photosystem II, EC 1.10.3.9
   2 H2O, water [chloroplast] + 4 H+, proton [chloroplast] + 4 Photon [chloroplast] + 2 Plastoquinone-9 [chloroplast] + 0.00847227 prot_G00024 [chloroplast] + 0.00585607 prot_G00137 [chloroplast] + 0.00852701 prot_G00232 [chloroplast] + 0.0043989 prot_G00284 [chloroplast] + 0.00411388 prot_G00503 [chloroplast] + 0.00354605 prot_G00579 [chloroplast] + 0.00334461 prot_G00816 [chloroplast] + 0.00721216 prot_G01079 [chloroplast] + 0.0106338 prot_G01365 [chloroplast] + 0.0118793 prot_G01589 [chloroplast] + 0.0170967 prot_G01601 [chloroplast] + 0.0266649 prot_G01696 [chloroplast] + 0.0033811 prot_G01765 [chloroplast] + 0.0144323 prot_P56761 [chloroplast] + 0.00342562 prot_P56779 [chloroplast] + 0.00150243 prot_P56781 [chloroplast] + 0.0025454 prot_P56782 [chloroplast] + 0.00239724 prot_P56790 [chloroplast] + 0.00163125 prot_P60129 [chloroplast] + 0.00139477 prot_P61839 [chloroplast] + 0.00161446 prot_P62095 [chloroplast] + 0.00152104 prot_P62100 [chloroplast] + 0.00138054 prot_P62109 [chloroplast] + 0.00172321 prot_P62113 [chloroplast] -> O2, oxygen [chloroplast] + 4 H+, proton [thylakoidLumen] + 2 Plastoquinol-9 [chloroplast]
   Genes: ATTanz_1_CG10300 and ATTanz_1_CG10590 and ATTanz_1_CG11030 and ATTanz_1_CG11360 and ATTanz_1_1G15490 and ATTanz_1_1G42390 and ATTanz_1_1G59910 and ATTanz_1_1G70640 and ATTanz_1_2G14190 and ATTanz_1_2G29960 and ATTanz_1_3G30260 and ATTanz_1_4G28350 and ATTanz_1_5G66040 and AtCg00070 and AtCg00080 and AtCg00220 and AtCg00270 and AtCg00300 and AtCg00550 and AtCg00560 and AtCg00570 and AtCg00580 and AtCg00690 and AtCg00700
   KEGG R09503; MetaNetX MNXR112923

Subsystem: Lightreactions